Lactobacillus sp. HMSC073D04 (Tjmoutinho/Lactobacillus): Arginine and proline metabolism
Organism: Lactobacillus sp. HMSC073D04
12 reactions and 8 genes.
The model file names no subsystems; reactions are grouped by the subsystem or pathway that their identifiers have in BiGG, VMH, KEGG or MetaCyc, so a group may be only a fragment of its pathway.

- ATP + L-Glutamate <=> ADP + L-Glutamyl 5-phosphate in the cytosol. ATP:L-glutamate 5-phosphotransferase (EC 2.7.2.11), encoded by 1739528_._3_._peg_._2749.
- NADPH + H+ + L-Glutamyl 5-phosphate => NADP + Phosphate + L-Glutamate5-semialdehyde in the cytosol. L-glutamate-5-semialdehyde:NADP+ 5-oxidoreductase (phosphorylating) (EC 1.2.1.41), encoded by 1739528_._3_._peg_._2748.
- L-Glutamate5-semialdehyde => H2O + H+ + 1-Pyrroline-5-carboxylate in the cytosol. L-glutamate 5-semialdehyde dehydratase (spontaneous), no gene assigned.
- NADP + L-Proline <=> NADPH + 2 H+ + 1-Pyrroline-5-carboxylate in the cytosol. L-Proline:NADP+ 5-oxidoreductase (EC 1.5.1.2), encoded by 1739528_._3_._peg_._897.
- NAD + L-Proline <=> NADH + 2 H+ + 1-Pyrroline-5-carboxylate in the cytosol. L-Proline:NAD+ 5-oxidoreductase (EC 1.5.1.2), encoded by 1739528_._3_._peg_._897.
- L-Glutamate + L-Glutamate5-semialdehyde => 2-Oxoglutarate + Ornithine in the cytosol. L-Ornithine:2-oxo-acid aminotransferase (EC 2.6.1.13), no gene assigned.
- Ornithine + H+ => CO2 + Putrescine in the cytosol. L-ornithine carboxy-lyase (putrescine-forming) (EC 4.1.1.17), encoded by 1739528_._3_._peg_._1901 or 1739528_._3_._peg_._514.
- L-Arginine + GABA <=> Ornithine + 4-Guanidinobutanoate in the cytosol. L-Arginine:4-aminobutanoate amidinotransferase (EC 2.1.4.1), encoded by 1739528_._3_._peg_._841.
- H2O + NADP + gamma-glutamyl-gamma-butyraldehyde => NADPH + 2 H+ + gamma-Glutamyl-GABA in the cytosol. gamma-glutamyl-gamma aminobutyric acid dehydrogenase (EC 1.2.1.-), encoded by 1739528_._3_._peg_._2180.
- H2O + 4-Guanidinobutanamide => NH3 + 4-Guanidinobutanoate in the cytosol. 4-Guanidinobutanamide amidohydrolase (EC 3.5.1.4), encoded by 1739528_._3_._peg_._258.
- H2O + NAD + 4-Aminobutanal => NADH + 2 H+ + GABA in the cytosol. 4-aminobutanal:NAD+ 1-oxidoreductase (EC 1.2.1.-, 1.2.1.19, 1.2.1.3), encoded by 1739528_._3_._peg_._2180.
- H2O + NAD + gamma-glutamyl-gamma-butyraldehyde => NADH + 2 H+ + gamma-Glutamyl-GABA in the cytosol. rxn05126 (EC 1.2.1.-), encoded by 1739528_._3_._peg_._2180.

Genes: 1739528_._3_._peg_._2749, 1739528_._3_._peg_._1901, 1739528_._3_._peg_._514, 1739528_._3_._peg_._2180, 1739528_._3_._peg_._258, 1739528_._3_._peg_._897, 1739528_._3_._peg_._841, 1739528_._3_._peg_._2748